A KEGG organism pathway
Organism: Micrococcus sp. KBS0714 (Prokaryotes > Bacteria > Actinomycetota > Micrococcus)
The steps and any description are KEGG's general ones. This genome's genes are matched to them by orthology.

## Reaction sequence 1
1) L-Glutamyl-tRNA(Glu) => (S)-4-Amino-5-oxopentanoate. L-Glutamyl-tRNA(Glu) + NADPH + H+ <=> (S)-4-Amino-5-oxopentanoate + tRNA(Glu) + NADP+ (R04109, EC 1.2.1.70). Catalysed by glutamyl-tRNA reductase: B1A86_00007650.
2) (S)-4-Amino-5-oxopentanoate => 5-Aminolevulinate. 5-Aminolevulinate <=> (S)-4-Amino-5-oxopentanoate (R02272, EC 5.4.3.8). Catalysed by glutamate-1-semialdehyde 2,1-aminomutase: hemL (B1A86_00007595).
3) 5-Aminolevulinate => Porphobilinogen. 2 5-Aminolevulinate <=> Porphobilinogen + 2 H2O (R00036, EC 4.2.1.24). Catalysed by porphobilinogen synthase: hemB (B1A86_00007600).
4) Porphobilinogen => Hydroxymethylbilane. 4 Porphobilinogen + H2O <=> Hydroxymethylbilane + 4 Ammonia (R00084, EC 2.5.1.61). Catalysed by hydroxymethylbilane synthase: hemC (B1A86_00007625).
5) Hydroxymethylbilane => Uroporphyrinogen III. Hydroxymethylbilane <=> Uroporphyrinogen III + H2O (R03165, EC 4.2.1.75). Catalysed by uroporphyrinogen-III synthase: B1A86_00007620.
6) Uroporphyrinogen III => Precorrin 2. 2 S-Adenosyl-L-methionine + Uroporphyrinogen III <=> 2 S-Adenosyl-L-homocysteine + Precorrin 2 (R03194, EC 2.1.1.107). Catalysed by uroporphyrin-III C-methyltransferase / precorrin-2 dehydrogenase / sirohydrochlorin ferrochelatase: cobA (B1A86_00004950).
7) Precorrin 2 => Sirohydrochlorin. Precorrin 2 + NAD+ <=> Sirohydrochlorin + NADH + H+ (R03947, EC 1.3.1.76). Catalysed by uroporphyrin-III C-methyltransferase / precorrin-2 dehydrogenase / sirohydrochlorin ferrochelatase: cobA.
8) Sirohydrochlorin => Siroheme. Siroheme + 2 H+ <=> Fe2+ + Sirohydrochlorin (R02864, EC 4.99.1.4). Catalysed by uroporphyrin-III C-methyltransferase / precorrin-2 dehydrogenase / sirohydrochlorin ferrochelatase: cobA.

## Reaction sequence 2 (genes listed for only part of it)
1) GTP => Formamidopyrimidine nucleoside triphosphate. GTP + H2O <=> Formamidopyrimidine nucleoside triphosphate (R00428, EC 3.5.4.16). Catalysed by GTP cyclohydrolase IA: folE (B1A86_00000370).
2) Formamidopyrimidine nucleoside triphosphate => 2,5-Diaminopyrimidine nucleoside triphosphate. Formamidopyrimidine nucleoside triphosphate + H2O <=> 2,5-Diaminopyrimidine nucleoside triphosphate + Formate (R05046, EC 3.5.4.16). Catalysed by GTP cyclohydrolase IA: folE.
3) 2,5-Diaminopyrimidine nucleoside triphosphate <=> 2,5-Diamino-6-(5'-triphosphoryl-3',4'-trihydroxy-2'-oxopentyl)-amino-4-oxopyrimidine (R05048, EC 3.5.4.16). Catalysed by GTP cyclohydrolase IA: folE.
4) 2,5-Diamino-6-(5'-triphosphoryl-3',4'-trihydroxy-2'-oxopentyl)-amino-4-oxopyrimidine => 7,8-Dihydroneopterin 3'-triphosphate. 7,8-Dihydroneopterin 3'-triphosphate + H2O <=> 2,5-Diamino-6-(5'-triphosphoryl-3',4'-trihydroxy-2'-oxopentyl)-amino-4-oxopyrimidine (R04639, EC 3.5.4.16). Catalysed by GTP cyclohydrolase IA: folE.
5) 7,8-Dihydroneopterin 3'-triphosphate => Dihydroneopterin phosphate. Reaction R04638. No gene is listed for this step.
6) Dihydroneopterin phosphate => 7,8-Dihydroneopterin. Reaction R04621. No gene is listed for this step.
- Alternative to steps 5-6: 7,8-Dihydroneopterin 3'-triphosphate => 7,8-Dihydroneopterin. 7,8-Dihydroneopterin 3'-triphosphate + 3 H2O <=> 7,8-Dihydroneopterin + 3 Orthophosphate (R04620, EC 3.1.3.1). Catalysed by alkaline phosphatase D: B1A86_00007885, B1A86_00009785.
7) 7,8-Dihydroneopterin => 6-(Hydroxymethyl)-7,8-dihydropterin. 7,8-Dihydroneopterin <=> Glycolaldehyde + 6-(Hydroxymethyl)-7,8-dihydropterin (R03504, EC 4.1.2.25). Catalysed by 7,8-dihydroneopterin aldolase/epimerase/oxygenase: folB (B1A86_00000380).
8) 6-(Hydroxymethyl)-7,8-dihydropterin => 6-Hydroxymethyl-7,8-dihydropterin diphosphate. ATP + 6-(Hydroxymethyl)-7,8-dihydropterin <=> AMP + 6-Hydroxymethyl-7,8-dihydropterin diphosphate (R03503, EC 2.7.6.3). Catalysed by 2-amino-4-hydroxy-6-hydroxymethyldihydropteridine diphosphokinase: folK (B1A86_00000385).
9) From the product of step 7: 6-(Hydroxymethyl)-7,8-dihydropterin => Dihydropteroate. 6-(Hydroxymethyl)-7,8-dihydropterin + 4-Aminobenzoate <=> Dihydropteroate + H2O (R03066, EC 2.5.1.15). Catalysed by dihydropteroate synthase: folP (B1A86_00000375), folP (B1A86_00007375).
10) From the product of step 8: 6-Hydroxymethyl-7,8-dihydropterin diphosphate => Dihydropteroate. 6-Hydroxymethyl-7,8-dihydropterin diphosphate + 4-Aminobenzoate <=> Diphosphate + Dihydropteroate (R03067, EC 2.5.1.15). Catalysed by dihydropteroate synthase: folP.
11) Dihydropteroate => Dihydrofolate. ATP + Dihydropteroate + L-Glutamate <=> ADP + Orthophosphate + Dihydrofolate (R02237, EC 6.3.2.12, 6.3.2.17). Catalysed by dihydrofolate synthase / folylpolyglutamate synthase: B1A86_00004970.
12) Dihydrofolate <=> Tetrahydrofolate. Tetrahydrofolate + NAD+ <=> Dihydrofolate + NADH + H+ (R00936, EC 1.5.1.3). Catalysed by dihydrofolate reductase: B1A86_00008720. Alternatively: Tetrahydrofolate + NADP+ <=> Dihydrofolate + NADPH + H+ (R00939, EC 1.5.1.3). Catalysed by dihydrofolate reductase: B1A86_00008720.

## Reaction sequence 3
1) UMP <=> UDP. ATP + UMP <=> ADP + UDP (R00158, EC 2.7.4.22). Catalysed by uridylate kinase: B1A86_00003270.
2) UDP <=> UTP. ATP + UDP <=> ADP + UTP (R00156, EC 2.7.4.6). Catalysed by nucleoside-diphosphate kinase: B1A86_00004980.
3) UTP => CTP. ATP + UTP + Ammonia <=> ADP + Orthophosphate + CTP (R00571, EC 6.3.4.2). Catalysed by CTP synthase: B1A86_00007070. Alternatively: ATP + UTP + L-Glutamine + H2O <=> ADP + Orthophosphate + CTP + L-Glutamate (R00573, EC 6.3.4.2). Catalysed by CTP synthase: B1A86_00007070.
4) CTP <=> CDP. ATP + CDP <=> ADP + CTP (R00570, EC 2.7.4.6). Catalysed by nucleoside-diphosphate kinase: B1A86_00004980.

## Reaction sequence 4
1) Pantothenate => D-4'-Phosphopantothenate. ATP + Pantothenate <=> ADP + D-4'-Phosphopantothenate (R03018, EC 2.7.1.33). Catalysed by type I pantothenate kinase: B1A86_00008390.
2) D-4'-Phosphopantothenate => (R)-4'-Phosphopantothenoyl-L-cysteine. CTP + D-4'-Phosphopantothenate + L-Cysteine <=> CMP + Diphosphate + (R)-4'-Phosphopantothenoyl-L-cysteine (R04231, EC 6.3.2.5). Catalysed by phosphopantothenoylcysteine decarboxylase / phosphopantothenate---cysteine ligase: coaBC (B1A86_00006170).
3) (R)-4'-Phosphopantothenoyl-L-cysteine => Pantetheine 4'-phosphate. (R)-4'-Phosphopantothenoyl-L-cysteine <=> Pantetheine 4'-phosphate + CO2 (R03269, EC 4.1.1.36). Catalysed by phosphopantothenoylcysteine decarboxylase / phosphopantothenate---cysteine ligase: coaBC.
4) Pantetheine 4'-phosphate => Dephospho-CoA. ATP + Pantetheine 4'-phosphate <=> Diphosphate + Dephospho-CoA (R03035, EC 2.7.7.3). Catalysed by pantetheine-phosphate adenylyltransferase: coaD (B1A86_00004360).
5) Dephospho-CoA => CoA. ATP + Dephospho-CoA <=> ADP + CoA (R00130, EC 2.7.1.24). Catalysed by dephospho-CoA kinase: B1A86_00005520.

## Reaction sequence 5
1) IMP => N6-(1,2-Dicarboxyethyl)-AMP. GTP + IMP + L-Aspartate <=> GDP + Orthophosphate + N6-(1,2-Dicarboxyethyl)-AMP (R01135, EC 6.3.4.4). Catalysed by adenylosuccinate synthase: B1A86_00000885.
2) N6-(1,2-Dicarboxyethyl)-AMP => AMP. N6-(1,2-Dicarboxyethyl)-AMP <=> Fumarate + AMP (R01083, EC 4.3.2.2). Catalysed by adenylosuccinate lyase: purB (B1A86_00010125).
3) AMP => ADP. ATP + AMP <=> 2 ADP (R00127, EC 2.7.4.3). Catalysed by adenylate kinase: B1A86_00008475.
4) ADP => ATP. ATP + NDP <=> ADP + Nucleoside triphosphate (R00331, EC 2.7.4.6). Catalysed by nucleoside-diphosphate kinase: B1A86_00004980.

## Reaction sequence 6
1) Octanoyl-[acp] => [Lipoyl-carrier protein E2]-N6-octanoyl-L-lysine. Octanoyl-[acp] + Lipoyl-carrier protein E2 <=> [Lipoyl-carrier protein E2]-N6-octanoyl-L-lysine + Acyl-carrier protein (R12427, EC 2.3.1.181). Catalysed by lipoyl(octanoyl) transferase: lipB (B1A86_00006635).
2) [Lipoyl-carrier protein E2]-N6-octanoyl-L-lysine => Enzyme N6-(dihydrolipoyl)lysine. [Lipoyl-carrier protein E2]-N6-octanoyl-L-lysine + [Fe-S] cluster scaffold protein carrying a [4Fe-4S]2+ cluster + 2 S-Adenosyl-L-methionine + 2 Reduced [2Fe-2S] ferredoxin + 8 H+ <=> Enzyme N6-(dihydrolipoyl)lysine + [Fe-S] cluster scaffold protein + 2 Hydrogen sulfide + 4 Fe2+ + 2 L-Methionine + 2 5'-Deoxyadenosine + 2 Oxidized [2Fe-2S] ferredoxin (R12423, EC 2.8.1.8). Catalysed by lipoyl synthase: lipA (B1A86_00006640).
3) From the substrate of step 1: Octanoyl-[acp] => [Glycine cleavage system H]-N6-octanoyl-L-lysine. Octanoyl-[acp] + Glycine cleavage system H <=> [Glycine cleavage system H]-N6-octanoyl-L-lysine + Acyl-carrier protein (R12428, EC 2.3.1.181). Catalysed by lipoyl(octanoyl) transferase: lipB.
4) [Glycine cleavage system H]-N6-octanoyl-L-lysine => Dihydrolipoylprotein. [Glycine cleavage system H]-N6-octanoyl-L-lysine + [Fe-S] cluster scaffold protein carrying a [4Fe-4S]2+ cluster + 2 S-Adenosyl-L-methionine + 2 Reduced [2Fe-2S] ferredoxin + 8 H+ <=> Dihydrolipoylprotein + [Fe-S] cluster scaffold protein + 2 Hydrogen sulfide + 4 Fe2+ + 2 L-Methionine + 2 5'-Deoxyadenosine + 2 Oxidized [2Fe-2S] ferredoxin (R12424, EC 2.8.1.8). Catalysed by lipoyl synthase: lipA.

## Reaction sequence 7 (genes listed for only part of it)
1) L-Glutamate => L-Glutamyl-tRNA(Glu). tRNA(Glu) + L-Glutamate + ATP <=> L-Glutamyl-tRNA(Glu) + Diphosphate + AMP (R05578, EC 6.1.1.17). Catalysed by glutamyl-tRNA synthetase: B1A86_00001125, B1A86_00004250.
2) L-Glutamyl-tRNA(Glu) => (S)-4-Amino-5-oxopentanoate. Reaction R04109 (B1A86_00007650), as in step 1 of reaction sequence 1.
3) (S)-4-Amino-5-oxopentanoate => 5-Aminolevulinate. Reaction R02272 (hemL), as in step 2 of reaction sequence 1.
4) 5-Aminolevulinate => Porphobilinogen. Reaction R00036 (hemB), as in step 3 of reaction sequence 1.
5) Porphobilinogen => Hydroxymethylbilane. Reaction R00084 (hemC), as in step 4 of reaction sequence 1.
6) Hydroxymethylbilane => Uroporphyrinogen III. Reaction R03165 (B1A86_00007620), as in step 5 of reaction sequence 1.
7) Uroporphyrinogen III => Coproporphyrinogen III. Uroporphyrinogen III <=> Coproporphyrinogen III + 4 CO2 (R03197, EC 4.1.1.37). Catalysed by uroporphyrinogen decarboxylase: hemE (B1A86_00007645).
8) Coproporphyrinogen III => Protoporphyrinogen IX. Reaction R03220 or R06895. No gene is listed for this step.
9) Protoporphyrinogen IX => Protoporphyrin. Protoporphyrinogen IX + 3 Oxygen <=> Protoporphyrin + 3 Hydrogen peroxide (R03222, EC 1.3.3.4). Catalysed by protoporphyrinogen/coproporphyrinogen III oxidase: B1A86_00007640. Alternatively: Protoporphyrinogen IX + 3 Quinone <=> Protoporphyrin + 3 Hydroquinone (R09489, EC 1.3.5.3). Catalysed by menaquinone-dependent protoporphyrinogen oxidase: B1A86_00009465.
10) Protoporphyrin => Heme. Protoporphyrin + Fe2+ <=> Heme + 2 H+ (R00310, EC 4.98.1.1). Catalysed by protoporphyrin/coproporphyrin ferrochelatase: B1A86_00007630.

## Reaction sequence 8 (genes listed for only part of it)
1) GTP => 2,5-Diamino-6-(5-phospho-D-ribosylamino)pyrimidin-4(3H)-one. GTP + 4 H2O <=> Formate + 2,5-Diamino-6-(5-phospho-D-ribosylamino)pyrimidin-4(3H)-one + 2 Orthophosphate (R00425, EC 3.5.4.25). Catalysed by 3,4-dihydroxy 2-butanone 4-phosphate synthase / GTP cyclohydrolase II: B1A86_00005315.
2) 2,5-Diamino-6-(5-phospho-D-ribosylamino)pyrimidin-4(3H)-one => 5-Amino-6-(5'-phosphoribosylamino)uracil. 2,5-Diamino-6-(5-phospho-D-ribosylamino)pyrimidin-4(3H)-one + H2O <=> 5-Amino-6-(5'-phosphoribosylamino)uracil + Ammonia (R03459, EC 3.5.4.26). Catalysed by diaminohydroxyphosphoribosylaminopyrimidine deaminase / 5-amino-6-(5-phosphoribosylamino)uracil reductase: ribD (B1A86_00005305).
3) 5-Amino-6-(5'-phosphoribosylamino)uracil => 5-Amino-6-(5'-phospho-D-ribitylamino)uracil. 5-Amino-6-(5'-phospho-D-ribitylamino)uracil + NADP+ <=> 5-Amino-6-(5'-phosphoribosylamino)uracil + NADPH + H+ (R03458, EC 1.1.1.193). Catalysed by diaminohydroxyphosphoribosylaminopyrimidine deaminase / 5-amino-6-(5-phosphoribosylamino)uracil reductase: ribD.
4) 5-Amino-6-(5'-phospho-D-ribitylamino)uracil => 5-Amino-6-(1-D-ribitylamino)uracil. Reaction R07280. No gene is listed for this step.
5) New starting compound: D-Ribulose 5-phosphate => L-3,4-Dihydroxybutan-2-one 4-phosphate. D-Ribulose 5-phosphate <=> L-3,4-Dihydroxybutan-2-one 4-phosphate + Formate (R07281, EC 4.1.99.12). Catalysed by 3,4-dihydroxy 2-butanone 4-phosphate synthase / GTP cyclohydrolase II: B1A86_00005315.
6) 5-Amino-6-(1-D-ribitylamino)uracil + L-3,4-Dihydroxybutan-2-one 4-phosphate => 6,7-Dimethyl-8-(D-ribityl)lumazine. 5-Amino-6-(1-D-ribitylamino)uracil + L-3,4-Dihydroxybutan-2-one 4-phosphate <=> 6,7-Dimethyl-8-(D-ribityl)lumazine + 2 H2O + Orthophosphate (R04457, EC 2.5.1.78). Catalysed by 6,7-dimethyl-8-ribityllumazine synthase: B1A86_00005320.
7) 6,7-Dimethyl-8-(D-ribityl)lumazine => Riboflavin. 2 6,7-Dimethyl-8-(D-ribityl)lumazine <=> Riboflavin + 5-Amino-6-(1-D-ribitylamino)uracil (R00066, EC 2.5.1.9). Catalysed by riboflavin synthase: B1A86_00005310.
8) Riboflavin => FMN. ATP + Riboflavin <=> ADP + FMN (R00549, EC 2.7.1.26). Catalysed by riboflavin kinase / FMN adenylyltransferase: B1A86_00003420.
9) FMN => FAD. ATP + FMN <=> Diphosphate + FAD (R00161, EC 2.7.7.2). Catalysed by riboflavin kinase / FMN adenylyltransferase: B1A86_00003420.

## Reaction sequence 9 (genes listed for only part of it)
1) L-Glutamyl-tRNA(Glu) => (S)-4-Amino-5-oxopentanoate. Reaction R04109 (B1A86_00007650), as in step 1 of reaction sequence 1.
2) (S)-4-Amino-5-oxopentanoate => 5-Aminolevulinate. Reaction R02272 (hemL), as in step 2 of reaction sequence 1.
3) 5-Aminolevulinate => Porphobilinogen. Reaction R00036 (hemB), as in step 3 of reaction sequence 1.
4) Porphobilinogen => Hydroxymethylbilane. Reaction R00084 (hemC), as in step 4 of reaction sequence 1.
5) Hydroxymethylbilane => Uroporphyrinogen III. Reaction R03165 (B1A86_00007620), as in step 5 of reaction sequence 1.
6) Uroporphyrinogen III => Coproporphyrinogen III. Reaction R03197 (hemE), as in step 7 of reaction sequence 7.
7) Coproporphyrinogen III => Coproporphyrin III. Coproporphyrinogen III + 3 Oxygen <=> Coproporphyrin III + 3 Hydrogen peroxide (R04178, EC 1.3.3.15). Catalysed by protoporphyrinogen/coproporphyrinogen III oxidase: B1A86_00007640.
8) Coproporphyrin III => Fe-coproporphyrin III. Fe-coproporphyrin III + 2 H+ <=> Coproporphyrin III + Fe2+ (R11329, EC 4.99.1.9). Catalysed by protoporphyrin/coproporphyrin ferrochelatase: B1A86_00007630.
9) Fe-coproporphyrin III => Heme. Reaction R11522. No gene is listed for this step.

## Reaction sequence 10 (genes listed for only part of it)
1) Chorismate <=> Isochorismate (R01717, EC 5.4.4.2). Catalysed by menaquinone-specific isochorismate synthase: B1A86_00010550.
2) Isochorismate => 2-Succinyl-5-enolpyruvyl-6-hydroxy-3-cyclohexene-1-carboxylate. Isochorismate + 2-Oxoglutarate <=> 2-Succinyl-5-enolpyruvyl-6-hydroxy-3-cyclohexene-1-carboxylate + CO2 (R08165, EC 2.2.1.9). Catalysed by 2-succinyl-5-enolpyruvyl-6-hydroxy-3-cyclohexene-1-carboxylate synthase: menD (B1A86_00008855).
3) 2-Succinyl-5-enolpyruvyl-6-hydroxy-3-cyclohexene-1-carboxylate => (1R,6R)-6-Hydroxy-2-succinylcyclohexa-2,4-diene-1-carboxylate. Reaction R08166. No gene is listed for this step.
4) (1R,6R)-6-Hydroxy-2-succinylcyclohexa-2,4-diene-1-carboxylate => 2-Succinylbenzoate. 2-Succinylbenzoate + H2O <=> (1R,6R)-6-Hydroxy-2-succinylcyclohexa-2,4-diene-1-carboxylate (R04031, EC 4.2.1.113). Catalysed by o-succinylbenzoate synthase: B1A86_00008865.
5) 2-Succinylbenzoate => 2-Succinylbenzoyl-CoA. ATP + 2-Succinylbenzoate + CoA <=> AMP + Diphosphate + 2-Succinylbenzoyl-CoA (R04030, EC 6.2.1.26). Catalysed by o-succinylbenzoate---CoA ligase: B1A86_00008975.
6) 2-Succinylbenzoyl-CoA => 1,4-Dihydroxy-2-naphthoyl-CoA. 2-Succinylbenzoyl-CoA <=> 1,4-Dihydroxy-2-naphthoyl-CoA + H2O (R07263, EC 4.1.3.36). Catalysed by naphthoate synthase: B1A86_00008965.
7) 1,4-Dihydroxy-2-naphthoyl-CoA => 1,4-Dihydroxy-2-naphthoate. Reaction R07262. No gene is listed for this step.
8) 1,4-Dihydroxy-2-naphthoate + all-trans-Polyprenyl diphosphate => Demethylmenaquinol. all-trans-Polyprenyl diphosphate + 1,4-Dihydroxy-2-naphthoate <=> Demethylmenaquinol + Diphosphate + CO2 (R10757, EC 2.5.1.74). Catalysed by 1,4-dihydroxy-2-naphthoate polyprenyltransferase: B1A86_00008980.
9) Demethylmenaquinol => Menaquinol. Demethylmenaquinol + S-Adenosyl-L-methionine <=> Menaquinol + S-Adenosyl-L-homocysteine (R09736, EC 2.1.1.163). Catalysed by demethylmenaquinone methyltransferase / 2-methoxy-6-polyprenyl-1,4-benzoquinol methylase: B1A86_00010835.

## Reaction sequence 11
1) L-Glutamine => Carbamoyl phosphate. 2 ATP + L-Glutamine + HCO3- + H2O <=> 2 ADP + Orthophosphate + L-Glutamate + Carbamoyl phosphate (R00575, EC 6.3.5.5). Catalysed by carbamoyl-phosphate synthase large subunit: carB (B1A86_00006195); carbamoyl-phosphate synthase small subunit: carA (B1A86_00006200).
2) Carbamoyl phosphate => N-Carbamoyl-L-aspartate. Carbamoyl phosphate + L-Aspartate <=> Orthophosphate + N-Carbamoyl-L-aspartate (R01397, EC 2.1.3.2). Catalysed by aspartate carbamoyltransferase catalytic subunit: B1A86_00006215.
3) N-Carbamoyl-L-aspartate => (S)-Dihydroorotate. (S)-Dihydroorotate + H2O <=> N-Carbamoyl-L-aspartate (R01993, EC 3.5.2.3). Catalysed by dihydroorotase: B1A86_00006210.
4) (S)-Dihydroorotate => Orotate. (S)-Dihydroorotate + Quinone <=> Orotate + Hydroquinone (R01868, EC 1.3.5.2). Catalysed by dihydroorotate dehydrogenase: B1A86_00006035.
5) Orotate + 5-Phospho-alpha-D-ribose 1-diphosphate => Orotidine 5'-phosphate. Orotidine 5'-phosphate + Diphosphate <=> Orotate + 5-Phospho-alpha-D-ribose 1-diphosphate (R01870, EC 2.4.2.10). Catalysed by orotate phosphoribosyltransferase: B1A86_00000695.
6) Orotidine 5'-phosphate => UMP. Orotidine 5'-phosphate <=> UMP + CO2 (R00965, EC 4.1.1.23). Catalysed by orotidine-5'-phosphate decarboxylase: pyrF (B1A86_00006190).

## Reaction sequence 12 (genes listed for only part of it)
1) Sulfur-carrier protein => Adenylyl-[sulfur-carrier protein]. Reaction R07459. No gene is listed for this step.
2) Adenylyl-[sulfur-carrier protein] => Thiocarboxy-[sulfur-carrier protein]. Reaction R07461. No gene is listed for this step.
3) New starting compound: Glycine => Iminoglycine. Glycine + Oxygen <=> Iminoglycine + Hydrogen peroxide (R07463, EC 1.4.3.19). Catalysed by glycine oxidase: B1A86_00003875.
4) 1-Deoxy-D-xylulose 5-phosphate + Iminoglycine + Thiocarboxy-[sulfur-carrier protein] => 2-[(2R,5Z)-2-Carboxy-4-methylthiazol-5(2H)-ylidene]ethyl phosphate. 1-Deoxy-D-xylulose 5-phosphate + Iminoglycine + Thiocarboxy-[sulfur-carrier protein] <=> 2-[(2R,5Z)-2-Carboxy-4-methylthiazol-5(2H)-ylidene]ethyl phosphate + Sulfur-carrier protein + 2 H2O (R10247, EC 2.8.1.10). Catalysed by thiazole synthase: B1A86_00003885.
5) 2-[(2R,5Z)-2-Carboxy-4-methylthiazol-5(2H)-ylidene]ethyl phosphate => 2-(2-Carboxy-4-methylthiazol-5-yl)ethyl phosphate. Reaction R09977. No gene is listed for this step.
6) New starting compound: Aminoimidazole ribotide => 4-Amino-2-methyl-5-(phosphooxymethyl)pyrimidine. Aminoimidazole ribotide + S-Adenosyl-L-methionine <=> 4-Amino-2-methyl-5-(phosphooxymethyl)pyrimidine + 5'-Deoxyadenosine + L-Methionine + Formate + CO (R03472, EC 4.1.99.17). Catalysed by phosphomethylpyrimidine synthase: thiC (B1A86_00003850).
7) 4-Amino-2-methyl-5-(phosphooxymethyl)pyrimidine => 4-Amino-5-hydroxymethyl-2-methylpyrimidine diphosphate. ATP + 4-Amino-2-methyl-5-(phosphooxymethyl)pyrimidine <=> ADP + 4-Amino-5-hydroxymethyl-2-methylpyrimidine diphosphate (R04509, EC 2.7.4.7). Catalysed by hydroxymethylpyrimidine/phosphomethylpyrimidine kinase: thiD (B1A86_00003860).
8) 4-Amino-5-hydroxymethyl-2-methylpyrimidine diphosphate + 2-(2-Carboxy-4-methylthiazol-5-yl)ethyl phosphate => Thiamin monophosphate. 4-Amino-5-hydroxymethyl-2-methylpyrimidine diphosphate + 2-(2-Carboxy-4-methylthiazol-5-yl)ethyl phosphate <=> Thiamin monophosphate + Diphosphate + CO2 (R10712, EC 2.5.1.3). Catalysed by thiamine-phosphate pyrophosphorylase: B1A86_00003870.
9) Thiamin monophosphate => Thiamin diphosphate. ATP + Thiamin monophosphate <=> ADP + Thiamin diphosphate (R00617, EC 2.7.4.16). Catalysed by thiamine-monophosphate kinase: B1A86_00004285.

## Reaction sequence 13 (genes listed for only part of it)
1) L-Aspartate => Iminoaspartate. Reaction R00481 or R07410 or R07407. No gene is listed for this step.
2) Iminoaspartate => Quinolinate. Quinolinate + 2 H2O + Orthophosphate <=> Iminoaspartate + Glycerone phosphate (R04292, EC 2.5.1.72). Catalysed by quinolinate synthase: nadA (B1A86_00007870).
3) Quinolinate => Nicotinate D-ribonucleotide. Nicotinate D-ribonucleotide + Diphosphate + CO2 <=> Quinolinate + 5-Phospho-alpha-D-ribose 1-diphosphate (R03348, EC 2.4.2.19). Catalysed by nicotinate-nucleotide pyrophosphorylase (carboxylating): B1A86_00007875.
4) Nicotinate D-ribonucleotide => Deamino-NAD+. ATP + Nicotinate D-ribonucleotide <=> Diphosphate + Deamino-NAD+ (R03005, EC 2.7.7.18). Catalysed by nicotinate-nucleotide adenylyltransferase: B1A86_00005025.
5) Deamino-NAD+ => NAD+. ATP + Deamino-NAD+ + Ammonia <=> AMP + Diphosphate + NAD+ (R00189, EC 6.3.1.5). Catalysed by NAD+ synthase: nadE (B1A86_00000685).

## Reaction sequence 14 (genes listed for only part of it)
1) L-Valine <=> 3-Methyl-2-oxobutanoic acid. L-Valine + 2-Oxoglutarate <=> 3-Methyl-2-oxobutanoic acid + L-Glutamate (R01214, EC 2.6.1.42). Catalysed by branched-chain amino acid aminotransferase: B1A86_00004230.
2) 3-Methyl-2-oxobutanoic acid => 2-Dehydropantoate. 5,10-Methylenetetrahydrofolate + 3-Methyl-2-oxobutanoic acid + H2O <=> Tetrahydrofolate + 2-Dehydropantoate (R01226, EC 2.1.2.11). Catalysed by 3-methyl-2-oxobutanoate hydroxymethyltransferase: panB (B1A86_00006680).
3) 2-Dehydropantoate => (R)-Pantoate. Reaction R02472. No gene is listed for this step.
4) New starting compound: L-Aspartate => beta-Alanine. L-Aspartate <=> beta-Alanine + CO2 (R00489, EC 4.1.1.11). Catalysed by aspartate 1-decarboxylase: B1A86_00010060.
5) (R)-Pantoate + beta-Alanine => Pantothenate. ATP + (R)-Pantoate + beta-Alanine <=> AMP + Diphosphate + Pantothenate (R02473, EC 6.3.2.1). Catalysed by pantoate--beta-alanine ligase: B1A86_00000445.

## Reaction sequence 15 (genes listed for only part of it)
1) Tetrahydrofolate => 5,10-Methylenetetrahydrofolate. 5,10-Methylenetetrahydrofolate + Glycine + H2O <=> Tetrahydrofolate + L-Serine (R00945, EC 2.1.2.1). Catalysed by glycine hydroxymethyltransferase: B1A86_00002090.
2) 5,10-Methylenetetrahydrofolate <=> 5,10-Methenyltetrahydrofolate. 5,10-Methylenetetrahydrofolate + NADP+ <=> 5,10-Methenyltetrahydrofolate + NADPH (R01220, EC 1.5.1.5). Catalysed by methylenetetrahydrofolate dehydrogenase (NADP+) / methenyltetrahydrofolate cyclohydrolase: B1A86_00002095.
3) 5,10-Methenyltetrahydrofolate <=> 10-Formyltetrahydrofolate. 5,10-Methenyltetrahydrofolate + H2O <=> 10-Formyltetrahydrofolate + H+ (R01655, EC 3.5.4.9). Catalysed by methylenetetrahydrofolate dehydrogenase (NADP+) / methenyltetrahydrofolate cyclohydrolase: B1A86_00002095.
4) 10-Formyltetrahydrofolate => Tetrahydrofolate. Reaction R00943. No gene is listed for this step.

## Further reactions
- Malonyl-[acp] methyl ester => 3-Ketoglutaryl-[acp] methyl ester. Malonyl-[acp] methyl ester + Malonyl-[acyl-carrier protein] <=> 3-Ketoglutaryl-[acp] methyl ester + CO2 + Acyl-carrier protein (R10115, EC 2.3.1.179). Catalysed by 3-oxoacyl-[acyl-carrier-protein] synthase II: fabF (B1A86_00004580).
- 3-Ketoglutaryl-[acp] methyl ester => 3-Hydroxyglutaryl-[acp] methyl ester. 3-Ketoglutaryl-[acp] methyl ester + NADPH + H+ <=> 3-Hydroxyglutaryl-[acp] methyl ester + NADP+ (R10116, EC 1.1.1.100). Catalysed by 3-oxoacyl-[acyl-carrier protein] reductase: B1A86_00005720, B1A86_00005795.
- Glutaryl-[acp] methyl ester => 3-Ketopimeloyl-[acp] methyl ester. Glutaryl-[acp] methyl ester + Malonyl-[acyl-carrier protein] <=> 3-Ketopimeloyl-[acp] methyl ester + CO2 + Acyl-carrier protein (R10119, EC 2.3.1.179). Catalysed by 3-oxoacyl-[acyl-carrier-protein] synthase II: fabF.
- 3-Ketopimeloyl-[acp] methyl ester => 3-Hydroxypimeloyl-[acp] methyl ester. 3-Ketopimeloyl-[acp] methyl ester + NADPH + H+ <=> 3-Hydroxypimeloyl-[acp] methyl ester + NADP+ (R10120, EC 1.1.1.100). Catalysed by 3-oxoacyl-[acyl-carrier protein] reductase: B1A86_00005720, B1A86_00005795.
- 2-Methoxy-6-all-trans-polyprenyl-1,4-benzoquinol => 5-Methoxy-2-methyl-3-(all-trans-polyprenyl)benzene-1,4-diol. S-Adenosyl-L-methionine + 2-Methoxy-6-all-trans-polyprenyl-1,4-benzoquinol <=> S-Adenosyl-L-homocysteine + 5-Methoxy-2-methyl-3-(all-trans-polyprenyl)benzene-1,4-diol (R09737, EC 2.1.1.201). Catalysed by demethylmenaquinone methyltransferase / 2-methoxy-6-polyprenyl-1,4-benzoquinol methylase: B1A86_00010835.
- N1-(5-Phospho-alpha-D-ribosyl)-5,6-dimethylbenzimidazole => alpha-Ribazole. N1-(5-Phospho-alpha-D-ribosyl)-5,6-dimethylbenzimidazole + H2O <=> alpha-Ribazole + Orthophosphate (R04594, EC 3.1.3.73). Catalysed by ribonuclease H / adenosylcobalamin/alpha-ribazole phosphatase: B1A86_00004680.
- D-Fructose 6-phosphate => D-Mannose 6-phosphate. D-Mannose 6-phosphate <=> D-Fructose 6-phosphate (R00772, EC 5.3.1.8). Catalysed by mannose-6-phosphate isomerase: manA (B1A86_00002360).
- D-Glucose 1-phosphate => UDP-glucose. UTP + D-Glucose 1-phosphate <=> Diphosphate + UDP-glucose (R00289, EC 2.7.7.9). Catalysed by UTP--glucose-1-phosphate uridylyltransferase: galU (B1A86_00004365).
- UDP-glucose => UDP-glucuronate. UDP-glucose + H2O + 2 NAD+ <=> UDP-glucuronate + 2 NADH + 2 H+ (R00286, EC 1.1.1.22). Catalysed by UDPglucose 6-dehydrogenase: B1A86_00004290.
- 2-Oxo-3-hydroxy-4-phosphobutanoate <=> O-Phospho-4-hydroxy-L-threonine. O-Phospho-4-hydroxy-L-threonine + 2-Oxoglutarate <=> 2-Oxo-3-hydroxy-4-phosphobutanoate + L-Glutamate (R05085, EC 2.6.1.52). Catalysed by phosphoserine aminotransferase: B1A86_00001800.
- Dethiobiotin => Biotin. Dethiobiotin + Sulfur donor + 2 S-Adenosyl-L-methionine + 2 e- + 2 H+ <=> Biotin + 2 L-Methionine + 2 5'-Deoxyadenosine (R01078, EC 2.8.1.6). Catalysed by biotin synthase: bioB (B1A86_00000875).
- 3-Aminopropanal => beta-Alanine. 3-Aminopropanal + NAD+ + H2O <=> beta-Alanine + NADH + H+ (R00904, EC 1.2.1.3). Catalysed by aldehyde dehydrogenase (NAD+): B1A86_00000265, B1A86_00010165.
- Dihydrolipoylprotein => Enzyme N6-(dihydrolipoyl)lysine. Dihydrolipoylprotein + Lipoyl-carrier protein E2 <=> Glycine cleavage system H + Enzyme N6-(dihydrolipoyl)lysine (R12432, EC 2.3.1.204). Catalysed by lipoyl-[GcvH]:protein N-lipoyltransferase: B1A86_00005155.
- D-Ribose 5-phosphate + D-Glyceraldehyde 3-phosphate + L-Glutamine => Pyridoxal phosphate. D-Ribose 5-phosphate + D-Glyceraldehyde 3-phosphate + L-Glutamine <=> Pyridoxal phosphate + L-Glutamate + 3 H2O + Orthophosphate (R10089, EC 4.3.3.6). Catalysed by pyridoxal 5'-phosphate synthase pdxS subunit: pdxS (B1A86_00009885); pyridoxal 5'-phosphate synthase pdxT subunit: pdxT (B1A86_00009880).
- Chorismate => 4-Amino-4-deoxychorismate. Chorismate + L-Glutamine <=> 4-Amino-4-deoxychorismate + L-Glutamate (R01716, EC 2.6.1.85). Catalysed by para-aminobenzoate synthetase component II: B1A86_00000085; para-aminobenzoate synthetase: B1A86_00002885.
- 4-Amino-4-deoxychorismate => 4-Aminobenzoate. 4-Amino-4-deoxychorismate <=> 4-Aminobenzoate + Pyruvate (R05553, EC 4.1.3.38). Catalysed by 4-amino-4-deoxychorismate lyase: B1A86_00009380.
- Heme => Heme O. Heme + H2O + trans,trans-Farnesyl diphosphate <=> Heme O + Diphosphate (R07411, EC 2.5.1.141). Catalysed by heme o synthase: B1A86_00005650.
- Heme O => Heme A. Heme O + H2O + 2 Acceptor <=> Heme A + 2 Reduced acceptor (R07412, EC 1.17.99.9). Catalysed by heme a synthase: B1A86_00005655.
- GTP => 7,8-Dihydroneopterin 3'-triphosphate. GTP + H2O <=> 7,8-Dihydroneopterin 3'-triphosphate + Formate (R00424, EC 3.5.4.16). Catalysed by GTP cyclohydrolase IA: folE.
- 4-Methyl-5-(2-phosphooxyethyl)thiazole + 4-Amino-5-hydroxymethyl-2-methylpyrimidine diphosphate => Thiamin monophosphate. 4-Amino-5-hydroxymethyl-2-methylpyrimidine diphosphate + 4-Methyl-5-(2-phosphooxyethyl)thiazole <=> Diphosphate + Thiamin monophosphate (R03223, EC 2.5.1.3). Catalysed by thiamine-phosphate pyrophosphorylase: B1A86_00003870.
- NAD+ => NADP+. ATP + NAD+ <=> ADP + NADP+ (R00104, EC 2.7.1.23). Catalysed by NAD+ kinase: B1A86_00007090.
- Dihydrofolate <=> Folate. Dihydrofolate + NAD+ <=> Folate + NADH + H+ (R02235, EC 1.5.1.3). Catalysed by dihydrofolate reductase: B1A86_00008720.
- Folate => Tetrahydrofolate. Tetrahydrofolate + 2 NAD+ <=> Folate + 2 NADH + 2 H+ (R00937, EC 1.5.1.3). Catalysed by dihydrofolate reductase: B1A86_00008720.
- Tetrahydrofolate <=> THF-L-glutamate. ATP + Tetrahydrofolate + L-Glutamate <=> ADP + Orthophosphate + THF-L-glutamate (R00942, EC 6.3.2.17). Catalysed by dihydrofolate synthase / folylpolyglutamate synthase: B1A86_00004970.
- Folate => Tetrahydrofolate. Tetrahydrofolate + 2 NADP+ <=> Folate + 2 NADPH + 2 H+ (R00940, EC 1.5.1.3). Catalysed by dihydrofolate reductase: B1A86_00008720.
- Dihydrofolate <=> Folate. Dihydrofolate + NADP+ <=> Folate + NADPH + H+ (R02236, EC 1.5.1.3). Catalysed by dihydrofolate reductase: B1A86_00008720.
- 4-Amino-5-hydroxymethyl-2-methylpyrimidine => 4-Amino-2-methyl-5-(phosphooxymethyl)pyrimidine. ATP + 4-Amino-5-hydroxymethyl-2-methylpyrimidine <=> ADP + 4-Amino-2-methyl-5-(phosphooxymethyl)pyrimidine (R03471, EC 2.7.1.49). Catalysed by hydroxymethylpyrimidine/phosphomethylpyrimidine kinase: thiD.
- Enzyme N6-(dihydrolipoyl)lysine <=> Enzyme N6-(lipoyl)lysine. Enzyme N6-(dihydrolipoyl)lysine + NAD+ <=> Enzyme N6-(lipoyl)lysine + NADH + H+ (R07618, EC 1.8.1.4). Catalysed by dihydrolipoyl dehydrogenase: lpdA (B1A86_00006615).
- Pyridoxal <=> Pyridoxal phosphate. ATP + Pyridoxal <=> ADP + Pyridoxal phosphate (R00174, EC 2.7.1.35). Catalysed by pyridoxine kinase: B1A86_00001295.
- L-Methionine => S-Adenosyl-L-methionine. Orthophosphate + Diphosphate + S-Adenosyl-L-methionine <=> ATP + L-Methionine + H2O (R00177, EC 2.5.1.6). Catalysed by S-adenosylmethionine synthetase: B1A86_00006165.
- Nicotinamide => Nicotinate. Nicotinamide + H2O <=> Nicotinate + Ammonia (R01268, EC 3.5.1.19). Catalysed by nicotinamidase/pyrazinamidase: B1A86_00004040.
- Nicotinate => Nicotinate D-ribonucleotide. Nicotinate D-ribonucleotide + Diphosphate + ADP + Orthophosphate <=> Nicotinate + 5-Phospho-alpha-D-ribose 1-diphosphate + ATP + H2O + H+ (R01724, EC 6.3.4.21). Catalysed by nicotinate phosphoribosyltransferase: B1A86_00004045.
- Pyridoxine <=> Pyridoxine phosphate. ATP + Pyridoxine <=> ADP + Pyridoxine phosphate (R01909, EC 2.7.1.35). Catalysed by pyridoxine kinase: B1A86_00001295.
- L-Cysteine => [Enzyme]-S-sulfanylcysteine. [Enzyme]-cysteine + L-Cysteine <=> [Enzyme]-S-sulfanylcysteine + L-Alanine (R07460, EC 2.8.1.7). Catalysed by cysteine desulfurase: B1A86_00007360, B1A86_00007880.
- Octanoic acid => [Lipoyl-carrier protein E2]-N6-octanoyl-L-lysine. ATP + Octanoic acid + Lipoyl-carrier protein E2 <=> [Lipoyl-carrier protein E2]-N6-octanoyl-L-lysine + AMP + Diphosphate (R12429, EC 6.3.1.20). Catalysed by lipoate---protein ligase: B1A86_00005755.
- 7,8-Dihydrobiopterin => Tetrahydrobiopterin. Tetrahydrobiopterin + NADP+ <=> 7,8-Dihydrobiopterin + NADPH + H+ (R11765, EC 1.5.1.3). Catalysed by dihydrofolate reductase: B1A86_00008720.
- THF-polyglutamate <=> THF-polyglutamate. ATP + THF-polyglutamate(n) + L-Glutamate <=> ADP + Orthophosphate + THF-polyglutamate(n+1) (R04241, EC 6.3.2.17). Catalysed by dihydrofolate synthase / folylpolyglutamate synthase: B1A86_00004970.

The pathway described above: Biosynthesis of cofactors - Micrococcus sp. KBS0714
KEGG pathway mick01240
Class: Pathway map

## Modules complete in this genome
- Tetrahydrofolate biosynthesis, GTP => THF (M00126)
- Adenine ribonucleotide biosynthesis, IMP => ADP,ATP (M00049)
- Pyrimidine ribonucleotide biosynthesis, UMP => UDP/UTP,CDP/CTP (M00052)
- Coenzyme A biosynthesis, pantothenate => CoA (M00120)
- Siroheme biosynthesis, glutamyl-tRNA => siroheme (M00846)
- Lipoic acid biosynthesis, plants and bacteria, octanoyl-ACP => dihydrolipoyl-E2/H (M00881)
- Pyridoxal phosphate biosynthesis, R5P + glyceraldehyde-3P + glutamine => pyridoxal-P (M00916)
